One subsystem of AGORA2 Campylobacter jejuni jejuni M1, a genome-scale metabolic model of Campylobacter jejuni jejuni M1, version 2.01: 31 reactions and 14 genes.

1. 3-deoxy-D-manno-octulosonic-acid 8-phosphate synthease, reversible, EC 2.5.1.55
   D-Arabinose 5-phosphate + H2O + Phosphoenolpyruvate <=> 3-Deoxy-D-manno-octulosonate 8-phosphate + phosphate  (cytosol)
   Genes: 645464.7.peg.364

2. 3-deoxy-manno-octulosonate-8-phosphatase, EC 3.1.3.45
   H2O + 3-Deoxy-D-manno-octulosonate 8-phosphate => 3-Deoxy-D-manno-2-octulosonate + phosphate  (cytosol)
   Genes: 645464.7.peg.615

3. 3-deoxy-manno-octulosonate cytidylyltransferase, EC 2.7.7.38
   CTP + 3-Deoxy-D-manno-2-octulosonate => CMP-3-deoxy-D-manno-octulosonate + Diphosphate  (cytosol)
   Genes: 645464.7.peg.783

4. 3-deoxy-D-manno-octulosonic acid transferase, EC 2.4.99.13
   CMP-3-deoxy-D-manno-octulosonate + KDO-lipid IV(A) <=> CMP + H+ + KDO(2)-lipid IV(A)  (cytosol)

5. Endotoxin Synthesis (lauroyl transferase), EC 2.3.1.-
   Dodecanoyl-ACP (n-C12:0ACP) + KDO(2)-lipid IV(A) => acyl carrier protein + KDO(2)-lipid IV(A) with laurate  (cytosol)
   Genes: 645464.7.peg.1096

6. Endotoxin Synthesis (myristoyl transferase), EC 2.3.1.-
   KDO(2)-lipid IV(A) with laurate + Myristoyl-ACP (n-C14:0ACP) => acyl carrier protein + KDO(2)-lipid (A)  (cytosol)

7. heptosyltransferase I (LPS core synthesis), EC 2.4.1.-
   ADP-L-glycero-D-manno-heptose + KDO(2)-lipid (A) => ADP + H+ + heptosyl-kdo2-lipidA  (cytosol)
   Genes: 645464.7.peg.1095

8. heptosyltransferase II (LPS core synthesis), EC 2.4.1.-
   ADP-L-glycero-D-manno-heptose + heptosyl-kdo2-lipidA => ADP + H+ + heptosyl-heptosyl-kdo2-lipidA  (cytosol)
   Genes: 645464.7.peg.1113

9. LPS heptose kinase I (LPS core synthesis), EC 2.7.1.166
   ATP + heptosyl-heptosyl-kdo2-lipidA => ADP + H+ + phospho-heptosyl-heptosyl-kdo2-lipidA  (cytosol)

10. heptosyltransferase III (LPS core synthesis), EC 2.4.1.-
   ADP-L-glycero-D-manno-heptose + phospho-heptosyl-heptosyl-kdo2-lipidA => ADP + H+ + heptosyl-phospho-heptosyl-heptosyl-kdo2-lipidA  (cytosol)

11. LPS heptose kinase II (LPS core synthesis), EC 2.7.1.167
   ATP + heptosyl-phospho-heptosyl-heptosyl-kdo2-lipidA => ADP + H+ + phospho-heptosyl-phospho-heptosyl-heptosyl-kdo2-lipidA  (cytosol)

12. 3-deoxy-D-manno-octulosonic acid transferase III (LPS core biosynthesis), EC 2.4.99.12
   CMP-3-deoxy-D-manno-octulosonate + phospho-heptosyl-phospho-heptosyl-heptosyl-kdo2-lipidA => CMP + H+ + kdo-phospho-heptosyl-phospho-heptosyl-heptosyl-kdo2-lipidA  (cytosol)

13. rhamnosyltransferase I (LPS core biosynthesis), EC 2.4.1.-
   dTDP-L-rhamnose + kdo-phospho-heptosyl-phospho-heptosyl-heptosyl-kdo2-lipidA => dTDP + H+ + inner core oligosaccharide lipid A (E coli)  (cytosol)

14. glucosyltransferase I (LPS core synthesis), EC 2.4.1.-
   inner core oligosaccharide lipid A (E coli) + UDPglucose => glucosyl-inner core oligosaccharide lipid A + H+ + UDP  (cytosol)

15. galactosyltransferase I (LPS core synthesis), EC 2.4.1.-
   glucosyl-inner core oligosaccharide lipid A + UDPglucose => galactosyl-glucosyl-inner core oligosaccharide lipid A + H+ + UDP  (cytosol)

16. glucosyltransferase II (LPS core synthesis), EC 2.4.1.-
   galactosyl-glucosyl-inner core oligosaccharide lipid A + UDPglucose => glucosyl-galactosyl-glucosyl-inner core oligosaccharide lipid A + H+ + UDP  (cytosol)

17. glucosyltransferase III (LPS core synthesis), EC 2.4.1.-
   glucosyl-galactosyl-glucosyl-inner core oligosaccharide lipid A + UDPglucose => glucosyl-glucosyl-galactosyl-glucosyl-inner core oligosaccharide lipid A + H+ + UDP  (cytosol)

18. heptosyltransferase IV (LPS core synthesis), EC 2.4.1.56
   ADP-L-glycero-D-manno-heptose + glucosyl-glucosyl-galactosyl-glucosyl-inner core oligosaccharide lipid A => ADP + core oligosaccharide lipid A + H+  (cytosol)

19. 3-deoxy-D-manno-octulosonic acid transferase, EC 2.4.99.12
   CMP-3-deoxy-D-manno-octulosonate + 2,3,23-Tetrakis(beta-hydroxymyristoyl)-D-glucosaminyl-1,6-beta-D-glucosamine 1,4-bisphosphate => CMP + H+ + KDO-lipid IV(A)  (cytosol)

20. 3-Deoxy-D-manno-octulosonate synthase, EC 4.1.2.23
   D-Arabinose + Pyruvate => 3-Deoxy-D-manno-2-octulosonate  (cytosol)

21. sedoheptulose 7-phosphate isomerase (reversible), EC 5.3.1.-
   Sedoheptulose 7-phosphate <=> D-Glycero-D-manno-heptose 7-phosphate  (cytosol)
   Genes: 645464.7.peg.1116

22. D-glycero-D-manno-heptose 7-phosphate kinase, EC 2.7.1.167, 2.7.7.70
   ATP + D-Glycero-D-manno-heptose 7-phosphate => ADP + D-Glycero-D-manno-heptose 1,7-bisphosphate + H+  (cytosol)
   Genes: 645464.7.peg.1117

23. D-glycero-D-manno-heptose 1,7-bisphosphate phosphatase, EC 3.1.3.82, 3.1.3.83
   D-Glycero-D-manno-heptose 1,7-bisphosphate + H2O => D-Glycero-D-manno-heptose 1-phosphate + phosphate  (cytosol)
   Genes: 645464.7.peg.1119

24. D-glycero-D-manno-hepose 1-phosphate adenyltransferase, EC 2.7.1.167, 2.7.7.70
   ATP + D-Glycero-D-manno-heptose 1-phosphate + H+ => ADP-D-glycero-D-manno-heptose + Diphosphate  (cytosol)
   Genes: 645464.7.peg.1117

25. ADP-D-glycero-D-manno-heptose epimerase, EC 5.1.3.20
   ADP-D-glycero-D-manno-heptose => ADP-L-glycero-D-manno-heptose  (cytosol)
   Genes: 645464.7.peg.1118

26. dTDP-4-dehydrorhamnose reductase, reversible, EC 1.1.1.133
   dTDP-4-dehydro-6-deoxy-L-mannose(2-) + H+ + NADPH <=> dTDP-L-rhamnose + NADP+  (cytosol)

27. UDP-3-O-acetylglucosamine deacetylase, EC 3.5.1.108
   H2O + UDP-3-O-(3-hydroxytetradecanoyl)-N-acetylglucosamine => Acetate + UDP-3-O-(3-hydroxytetradecanoyl)-D-glucosamine  (cytosol)
   Genes: 645464.7.peg.129

28. UDP-3-O-(3-hydroxymyristoyl)glucosamine acyltransferase, EC 2.3.1.191
   (R)-3-Hydroxytetradecanoyl-[acyl-carrier protein] + UDP-3-O-(3-hydroxytetradecanoyl)-D-glucosamine => acyl carrier protein + H+ + UDP-2,3-bis(3-hydroxytetradecanoyl)glucosamine  (cytosol)
   Genes: 645464.7.peg.546

29. Lipid A disaccaride synthase, EC 2.4.1.182
   2,3-Bis(3-hydroxytetradecanoyl)-beta-D-glucosaminyl 1-phosphate + UDP-2,3-bis(3-hydroxytetradecanoyl)glucosamine => H+ + Lipid A Disaccharide + UDP  (cytosol)
   Genes: 645464.7.peg.271

30. Tetraacyldisaccharide 4kinase, EC 2.7.1.130
   ATP + Lipid A Disaccharide => ADP + H+ + 2,3,23-Tetrakis(beta-hydroxymyristoyl)-D-glucosaminyl-1,6-beta-D-glucosamine 1,4-bisphosphate  (cytosol)
   Genes: 645464.7.peg.781

31. UDP-sugar hydrolase, EC 3.6.1.45
   H2O + UDP-2,3-bis(3-hydroxytetradecanoyl)glucosamine => 2 H+ + 2,3-Bis(3-hydroxytetradecanoyl)-beta-D-glucosaminyl 1-phosphate + UMP  (cytosol)

Genes: 645464.7.peg.1118, 645464.7.peg.1096, 645464.7.peg.1117, 645464.7.peg.1119, 645464.7.peg.1095, 645464.7.peg.1113, 645464.7.peg.783, 645464.7.peg.615, 645464.7.peg.364, 645464.7.peg.271, 645464.7.peg.1116, 645464.7.peg.781, 645464.7.peg.546, 645464.7.peg.129

Subsystem: Lipopolysaccharide biosynthesis